beta-Alanine metabolism in Corynebacterium maris DSM 45190
Subsystem of KBase model GCF_000442645.1, a genome-scale metabolic model of Corynebacterium maris DSM 45190. It holds 4 reactions and 10 genes.
The model file names no subsystems; reactions are grouped by the subsystem or pathway that their identifiers have in BiGG, VMH, KEGG or MetaCyc, so a group may be only a fragment of its pathway.

1. 3-Hydroxypropionyl-CoA hydro-lyase (rxn02181_c0), EC 4.2.1.116, 4.2.1.17
   3-Hydroxypropanoyl-CoA <-> H2O + Acrylyl-CoA  (cytosol)
   Genes: B841_RS12665 and B841_RS11515 and B841_RS12675

2. L-aspartate 1-carboxy-lyase (beta-alanine-forming) (rxn00346_c0), EC 4.1.1.11, 4.1.1.15
   L-Aspartate + H+ -> CO2 + beta-Alanine  (cytosol)
   Genes: B841_RS00295

3. 3-aminopropanal:NAD+ oxidoreductase (rxn00653_c0), EC 1.2.1.-, 1.2.1.19, 1.2.1.3
   NADH + 2 H+ + beta-Alanine <-> H2O + NAD + 3-Aminopropanal  (cytosol)
   Genes: B841_RS00415 and B841_RS06345 and B841_RS09575 and B841_RS12790

4. (R)-Pantoate:beta-alanine ligase (AMP-forming) (rxn01791_c0), EC 6.3.2.1
   ATP + beta-Alanine + Pantoate -> PPi + AMP + 2 H+ + PAN  (cytosol)
   Genes: B841_RS00090 and B841_RS11425